Pathway: Biotin metabolism - Salmonella enterica subsp. enterica serovar Schwarzengrund
KEGG pathway sew00780
Organism: Salmonella enterica subsp. enterica serovar Schwarzengrund (Prokaryotes > Bacteria > Enterobacteria > Salmonella)
The steps and any description are KEGG's general ones. This genome's genes are matched to them by orthology.
Class: Metabolism > Metabolism of cofactors and vitamins

Biotin (vitamin H or vitamin B7) is the essential cofactor of biotin-dependent carboxylases, such as pyruvate carboxylase and acetyl-CoA carboxylase. Mammals cannot synthesize biotin, while in bacteria, fungi, and plants it is synthesized from pimelate thioester through different pathways. In E. coli and many organisms, pimelate thioester is derived from malonyl-ACP. The pathway starts with the methylation to malonyl-ACP methyl ester, followed by the fatty acid chain elongation cycle to form pimeloyl-ACP methyl ester, which is then demethylated to form pimeloyl-ACP. Pimeloyl-ACP is converted to biotin through the final four steps in the biotin bicyclic ring assembly, which are conserved among biotin-producing organisms. In B. subtilis, biotin is derived from pimeloyl-ACP formed by oxidative cleavage of long-chain acyl-ACPs. Some bacteria synthesize biotin from pimeloyl-CoA derived from pimelate. Biotin is covalently attached to biotin-dependent carboxylase by biotin protein ligase, also known as holocarboxylase synthase in mammals, to form an active holocarboxylase. After degradation of the biotinylated carboxylase into biocytin, it is further degraded by biotinidase to release free biotin, which is recycled in holocarboxylase synthesis. Biotin is catabolized by beta-oxidation of the valeric acid side chain or oxidation of sulfur in the heterocyclic ring.

Pimeloyl-ACP biosynthesis, BioC-BioH pathway, malonyl-ACP => pimeloyl-ACP (module M00572, complete in this genome)
(1) Malonyl-[acyl-carrier protein] => Malonyl-[acp] methyl ester. S-Adenosyl-L-methionine + Malonyl-[acyl-carrier protein] <=> S-Adenosyl-L-homocysteine + Malonyl-[acp] methyl ester (R09543, EC 2.1.1.197). Catalysed by malonyl-CoA O-methyltransferase: bioC (SeSA_A0946).
(2) Malonyl-[acp] methyl ester => 3-Ketoglutaryl-[acp] methyl ester. Malonyl-[acp] methyl ester + Malonyl-[acyl-carrier protein] <=> 3-Ketoglutaryl-[acp] methyl ester + CO2 + Acyl-carrier protein (R10115, EC 2.3.1.179, 2.3.1.41). Catalysed by 3-oxoacyl-[acyl-carrier-protein] synthase I: SeSA_A2607; 3-oxoacyl-[acyl-carrier-protein] synthase II: fabF (SeSA_A1267).
(3) 3-Ketoglutaryl-[acp] methyl ester => 3-Hydroxyglutaryl-[acp] methyl ester. 3-Ketoglutaryl-[acp] methyl ester + NADPH + H+ <=> 3-Hydroxyglutaryl-[acp] methyl ester + NADP+ (R10116, EC 1.1.1.100). Catalysed by 3-oxoacyl-[acyl-carrier protein] reductase: fabG (SeSA_A1265).
(4) 3-Hydroxyglutaryl-[acp] methyl ester => Enoylglutaryl-[acp] methyl ester. 3-Hydroxyglutaryl-[acp] methyl ester <=> Enoylglutaryl-[acp] methyl ester + H2O (R10117, EC 4.2.1.59). Catalysed by 3-hydroxyacyl-[acyl-carrier-protein] dehydratase: fabZ (SeSA_A0253).
(5) Enoylglutaryl-[acp] methyl ester => Glutaryl-[acp] methyl ester. Enoylglutaryl-[acp] methyl ester + NADPH + H+ <=> Glutaryl-[acp] methyl ester + NADP+ (R10118, EC 1.3.1.10). Catalysed by enoyl-[acyl-carrier protein] reductase I: fabI (SeSA_A1828).
(6) Glutaryl-[acp] methyl ester => 3-Ketopimeloyl-[acp] methyl ester. Glutaryl-[acp] methyl ester + Malonyl-[acyl-carrier protein] <=> 3-Ketopimeloyl-[acp] methyl ester + CO2 + Acyl-carrier protein (R10119, EC 2.3.1.179, 2.3.1.41). Catalysed by 3-oxoacyl-[acyl-carrier-protein] synthase I: SeSA_A2607; 3-oxoacyl-[acyl-carrier-protein] synthase II: fabF.
(7) 3-Ketopimeloyl-[acp] methyl ester => 3-Hydroxypimeloyl-[acp] methyl ester. 3-Ketopimeloyl-[acp] methyl ester + NADPH + H+ <=> 3-Hydroxypimeloyl-[acp] methyl ester + NADP+ (R10120, EC 1.1.1.100). Catalysed by 3-oxoacyl-[acyl-carrier protein] reductase: fabG.
(8) 3-Hydroxypimeloyl-[acp] methyl ester => Enoylpimeloyl-[acp] methyl ester. 3-Hydroxypimeloyl-[acp] methyl ester <=> Enoylpimeloyl-[acp] methyl ester + H2O (R10121, EC 4.2.1.59). Catalysed by 3-hydroxyacyl-[acyl-carrier-protein] dehydratase: fabZ.
(9) Enoylpimeloyl-[acp] methyl ester => Pimeloyl-[acyl-carrier protein] methyl ester. Enoylpimeloyl-[acp] methyl ester + NADPH + H+ <=> Pimeloyl-[acyl-carrier protein] methyl ester + NADP+ (R10122, EC 1.3.1.10). Catalysed by enoyl-[acyl-carrier protein] reductase I: fabI.
(10) Pimeloyl-[acyl-carrier protein] methyl ester => Pimeloyl-[acyl-carrier protein]. Pimeloyl-[acyl-carrier protein] methyl ester + H2O <=> Pimeloyl-[acyl-carrier protein] + Methanol (R09725, EC 3.1.1.85). Catalysed by pimeloyl-[acyl-carrier protein] methyl ester esterase: SeSA_A3708.

Biotin biosynthesis, pimeloyl-ACP/CoA => biotin (module M00123, complete in this genome)
(1) Pimeloyl-[acyl-carrier protein] => 8-Amino-7-oxononanoate. Pimeloyl-[acyl-carrier protein] + L-Alanine <=> 8-Amino-7-oxononanoate + Acyl-carrier protein + CO2 (R10124, EC 2.3.1.47). Catalysed by 8-amino-7-oxononanoate synthase: bioF (SeSA_A0945).
(2) New starting compound: Pimeloyl-CoA => 8-Amino-7-oxononanoate. Pimeloyl-CoA + L-Alanine <=> 8-Amino-7-oxononanoate + CoA + CO2 (R03210, EC 2.3.1.47). Catalysed by 8-amino-7-oxononanoate synthase: bioF.
(3) 8-Amino-7-oxononanoate => 7,8-Diaminononanoate. S-Adenosyl-L-methionine + 8-Amino-7-oxononanoate <=> S-Adenosyl-4-methylthio-2-oxobutanoate + 7,8-Diaminononanoate (R03231, EC 2.6.1.62). Catalysed by adenosylmethionine---8-amino-7-oxononanoate aminotransferase: bioA (SeSA_A0943).
(4) 7,8-Diaminononanoate => Dethiobiotin. ATP + 7,8-Diaminononanoate + CO2 <=> ADP + Orthophosphate + Dethiobiotin (R03182, EC 6.3.3.3). Catalysed by dethiobiotin synthetase: bioD2 (SeSA_A1591), bioD (SeSA_A0947).
(5) Dethiobiotin => Biotin. Dethiobiotin + Sulfur donor + 2 S-Adenosyl-L-methionine + 2 e- + 2 H+ <=> Biotin + 2 L-Methionine + 2 5'-Deoxyadenosine (R01078, EC 2.8.1.6). Catalysed by biotin synthase: bioB (SeSA_A0944).

Further reactions
  8-Amino-7-(carboxyamino)nonanoate => Dethiobiotin. 8-Amino-7-(carboxyamino)nonanoate + ATP <=> Dethiobiotin + ADP + Orthophosphate (R12934, EC 6.3.3.3). Catalysed by dethiobiotin synthetase: bioD2, bioD.
  Biotin => Biotinyl-5'-AMP. ATP + Biotin <=> Diphosphate + Biotinyl-5'-AMP (R01074, EC 6.3.4.15). Catalysed by BirA family transcriptional regulator, biotin operon repressor / biotin---[acetyl-CoA-carboxylase] ligase: SeSA_A4349.
  Biotinyl-5'-AMP => Holo-[carboxylase]. Biotinyl-5'-AMP + Apo-[carboxylase] <=> AMP + Holo-[carboxylase] (R05145, EC 6.3.4.15). Catalysed by BirA family transcriptional regulator, biotin operon repressor / biotin---[acetyl-CoA-carboxylase] ligase: SeSA_A4349.
  Biotin sulfoxide => Biotin. Biotin sulfoxide + NADPH + H+ <=> Biotin + NADP+ + H2O (R10127, EC 1.-.-.-). Catalysed by biotin/methionine sulfoxide reductase: SeSA_A3839.

Modules complete in this genome
  Biotin biosynthesis, pimeloyl-ACP/CoA => biotin (M00123)
  Pimeloyl-ACP biosynthesis, BioC-BioH pathway, malonyl-ACP => pimeloyl-ACP (M00572)
